L-phenylalanine biosynthesis I in an organism or community that the file does not name
Subsystem of GCA_001077535.2 (dienerlab/2026_strain_course), a genome-scale metabolic model of an organism or community that the file does not name. It holds 11 reactions and 4 genes.

reaction | equation | compartment | EC | gene rule | PMID
L-Aspartate:2-oxoglutarate aminotransferase | 2-Oxoglutarate + L-Aspartate <=> L-Glutamate + Oxaloacetate | cytosol | 2.6.1.1, 2.6.1.57, 2.6.1.27 | CP011968_1_116 or CP011968_1_2147 or CP011968_1_2472 or CP011968_1_2789 | -
L-Tryptophan:2-oxoglutarate aminotransferase | 2-Oxoglutarate + L-Tryptophan <=> L-Glutamate + Indolepyruvate | cytosol | 2.6.1.1, 2.6.1.57, 2.6.1.27 | CP011968_1_116 or CP011968_1_2147 or CP011968_1_2472 or CP011968_1_2789 | -
L-Phenylalanine:2-oxoglutarate aminotransferase | 2-Oxoglutarate + L-Phenylalanine <=> L-Glutamate + Phenylpyruvate | cytosol | 2.6.1.1, 2.6.1.57, 2.6.1.27 | CP011968_1_116 or CP011968_1_2147 or CP011968_1_2472 or CP011968_1_2789 | -
L-Tyrosine:2-oxoglutarate aminotransferase | 2-Oxoglutarate + L-Tyrosine <=> L-Glutamate + p-hydroxyphenylpyruvate | cytosol | 2.6.1.1, 2.6.1.57, 2.6.1.27 | CP011968_1_116 or CP011968_1_2147 or CP011968_1_2472 or CP011968_1_2789 | -
L-Cysteine:2-oxoglutarate aminotransferase | 2-Oxoglutarate + L-Cysteine <=> L-Glutamate + Mercaptopyruvate | cytosol | 2.6.1.1, 2.6.1.57, 2.6.1.27 | CP011968_1_116 or CP011968_1_2147 or CP011968_1_2472 or CP011968_1_2789 | -
L-Cysteate:2-oxoglutarate aminotransferase | 2-Oxoglutarate + L-Cysteate <=> L-Glutamate + 3-Sulfopyruvate | cytosol | 2.6.1.1, 2.6.1.57, 2.6.1.27 | CP011968_1_116 or CP011968_1_2147 or CP011968_1_2472 or CP011968_1_2789 | -
3-Sulfino-L-alanine:2-oxoglutarate aminotransferase | 2-Oxoglutarate + 3-Sulfinoalanine <=> L-Glutamate + 3-Sulfinopyruvate | cytosol | 2.6.1.1, 2.6.1.57, 2.6.1.27 | CP011968_1_116 or CP011968_1_2147 or CP011968_1_2472 or CP011968_1_2789 | -
5-Hydroxy-L-tryptophan:2-oxoglutarate aminotransferase | 2-Oxoglutarate + 5-Hydroxy-L-tryptophan <=> L-Glutamate + 5-Hydroxyindolepyruvate | cytosol | 2.6.1.1, 2.6.1.57, 2.6.1.27 | CP011968_1_116 or CP011968_1_2147 or CP011968_1_2472 or CP011968_1_2789 | -
2-keto-4-methylthiobutyrate transamination | L-Glutamate + 4-methylthio 2-oxobutyrate <=> 2-Oxoglutarate + L-Methionine | cytosol | 2.6.1.1, 2.6.1.57, 2.6.1.27 | CP011968_1_116 or CP011968_1_2147 or CP011968_1_2472 or CP011968_1_2789 | -
L-erythro-4-Hydroxyglutamate:2-oxoglutarate aminotransferase | 2-Oxoglutarate + (2S,4R)-2-amino-4-hydroxypentanedioate <=> L-Glutamate + (2R)-2-hydroxy-4-oxopentanedioate | cytosol | 2.6.1.1, 2.6.1.57, 2.6.1.27 | CP011968_1_116 or CP011968_1_2147 or CP011968_1_2472 or CP011968_1_2789 | -
L-arogenate:2-oxoglutarate aminotransferase | Oxaloacetate + Pretyrosine <=> L-Aspartate + Prephenate | cytosol | 2.6.1.1, 2.6.1.57, 2.6.1.27 | CP011968_1_116 or CP011968_1_2147 or CP011968_1_2472 or CP011968_1_2789 | -

Genes: CP011968_1_116, CP011968_1_2147, CP011968_1_2472, CP011968_1_2789